HYALURONAN METABOLISM in an organism or community that the file does not name
Subsystem of reduced_model_S26 (LewisLabUCSD/iCHO3K), a genome-scale metabolic model of an organism or community that the file does not name. It holds 5 reactions and 9 genes.

- h2o + hyaluronan → d-glucuronate + hyaluronan degradation product 1 in the lysosome. beta-glucuronidase, lysosomal, encoded by Gusb or Hyal3.
- h2o + hyaluronan degradation product 1 → n-acetyl-d-glucosamine + hyaluronan biosynthesis, precursor 1 in the lysosome. beta-N-acetylhexosaminidase, lysosomal, encoded by Hexa or (Hexa and LOC100756663 and LOC100756951 and LOC100766960).
- 2 h2o + hyaluronan biosynthesis, precursor 1 → n-acetyl-d-glucosamine + d-glucuronate in the lysosome. beta-glucuronidase, lysosomal, encoded by Gusb.
- udp-d-glucuronate [cytosol] + udp-n-acetyl-d-glucosamine [cytosol] → 2 H+ [cytosol] + 2 udp c9h11n2o12p2 [cytosol] + hyaluronan biosynthesis, precursor 1 [extracellular space]. hyaluronan synthase, encoded by Has2 or Has3 or LOC113833756.
- udp-d-glucuronate [cytosol] + udp-n-acetyl-d-glucosamine [cytosol] + hyaluronan biosynthesis, precursor 1 [extracellular space] → 2 H+ [cytosol] + 2 udp c9h11n2o12p2 [cytosol] + hyaluronan [extracellular space]. hyaluronan synthase, encoded by Has2 or Has3 or LOC113833756.

Genes: Gusb, Hyal3, Has2, Has3, LOC113833756, Hexa, LOC100756663, LOC100756951, LOC100766960